One subsystem of AGORA2 Cutibacterium acnes 6609, a genome-scale metabolic model of Cutibacterium acnes 6609, version 2.01: 17 reactions and 17 genes.

- S-Adenosyl-L-methionine + zymosterol ⇌ S-Adenosyl-L-homocysteine + Fecosterol + H+ in the cytosol. S-Adenosyl-L-methionine:zymosterol C-methyltransferase, encoded by TIB1ST10_RS08485 or WP_002514671.1.
- S-Adenosyl-L-methionine + Cycloartenol ⇌ 24-Methylenecycloartanol + S-Adenosyl-L-homocysteine + H+ in the cytosol. S-Adenosyl-L-methionine: Cycloartenol Methyltransferase, encoded by WP_002514671.1 or TIB1ST10_RS08485.
- Deoxylimonate + H2O ⇌ Deoxylimononic acid D-ring-lactone + H+ in the cytosol. Deoxylimonate A-ring-lactonohydrolase, encoded by TIB1ST10_RS12285 or TIB1ST10_RS09925 or WP_002531119.1 or WP_002515422.1 or WP_002514573.1.
- gamma-Coniceine + NADPH ⇌ Coniine + NADP+ in the cytosol. Gamma-Coniceine reductase, encoded by WP_011183709.1.
- Caffeoyl-CoA + Pelargonidin 3,5-di-beta-D-glucoside ⇌ CoA + H+ + Pelargonidin 3-glucoside 5-caffeoylglucoside in the cytosol. hydroxycinnamoyl-CoA:anthocyanidin 3,5-diglucoside 5-O-glucoside-6-O-hydroxycinnamoyltransferase, encoded by TIB1ST10_RS02710 or TIB1ST10_RS04660.
- Caffeoyl-CoA + Delphinidin 3,5-diglucoside ⇌ CoA + Delphinidin 3-glucoside 5-caffoyl-glucoside + H+ in the cytosol. hydroxycinnamoyl-CoA:anthocyanidin 3,5-diglucoside 5-O-glucoside-6-O-hydroxycinnamoyltransferase, encoded by TIB1ST10_RS04660 or TIB1ST10_RS02710.
- 4-coumaroyl-CoA(4-) + Pelargonidin 3,5-di-beta-D-glucoside ⇌ Pelargonidin 3-O-beta-D-glucoside 5-O-(6-coumaroyl-beta-D-glucoside) + CoA in the cytosol. hydroxycinnamoyl-CoA:anthocyanidin 3,5-diglucoside 5-O-glucoside-6-O-hydroxycinnamoyltransferase, encoded by TIB1ST10_RS04660 or TIB1ST10_RS02710.
- 4-coumaroyl-CoA(4-) + Delphinidin 3,5-diglucoside ⇌ Delphinidin 3-O-beta-D-glucoside 5-O-(6-coumaroyl-beta-D-glucoside) + CoA in the cytosol. hydroxycinnamoyl-CoA:anthocyanidin 3,5-diglucoside 5-O-glucoside-6-O-hydroxycinnamoyltransferase, encoded by TIB1ST10_RS04660 or TIB1ST10_RS02710.
- Caffeoyl-CoA + Cyanin ⇌ Cyanidin 3-glucoside 5-caffeoylglucoside + CoA + H+ in the cytosol. hydroxycinnamoyl-CoA:anthocyanidin 3,5-diglucoside 5-O-glucoside-6-O-hydroxycinnamoyltransferase, encoded by TIB1ST10_RS04660 or TIB1ST10_RS02710.
- 4-coumaroyl-CoA(4-) + Cyanin ⇌ Cyanidin 3-O-beta-D-glucoside 5-O-(6-coumaroyl-beta-D-glucoside) + CoA in the cytosol. hydroxycinnamoyl-CoA:anthocyanidin 3,5-diglucoside 5-O-glucoside-6-O-hydroxycinnamoyltransferase, encoded by TIB1ST10_RS04660 or TIB1ST10_RS02710.
- 2-Hydroxydihydrodaidzein + NADP+ ⇌ 2-Hydroxydaidzein + H+ + NADPH in the cytosol. 2-hydroxy-2,3-dihydrodaidzein:NADP+ 2-oxidoreductase, encoded by WP_002517307.1.
- anthranilate + Malonyl-CoA ⇌ CoA + N-Malonylanthranilate in the cytosol. Malonyl-CoA:anthranilate N-malonyltransferase, encoded by WP_002515195.1 or TIB1ST10_RS03240.
- NAD+ + (R)-Mandelate ⇌ Benzoylformate + H+ + NADH in the cytosol. (R)-mandelate:NAD+ 2-oxidoreductase, encoded by WP_011183651.1 or TIB1ST10_RS01635.
- H2O + NAD+ + (R)-(+)-Citronellal ⇌ Citronellate + 2 H+ + NADH in the cytosol. (R)-(+)-Citronellal:NAD+ Oxidoreductase, encoded by WP_011183651.1 or TIB1ST10_RS01635.
- H2O + NAD+ + (S)-3,7-Dimethyloct-6-enal ⇌ Citronellate + 2 H+ + NADH in the cytosol. (S)-(-)-Citronellal:NAD+ Oxidoreductase, encoded by WP_011183651.1 or TIB1ST10_RS01635.
- Violaxanthin ⇌ Neoxanthin in the cytosol. violaxanthin-neoxanthin isomerase (epoxide-opening), encoded by WP_002512973.1 or TIB1ST10_RS01860.
- 9-cis-Neoxanthin ⇌ 9-cis-Violaxanthin in the cytosol. violaxanthin-neoxanthin isomerase (epoxide-opening), encoded by TIB1ST10_RS01860 or WP_002512973.1.

Subsystem: Flavonoid, isoflavonoid, and polyphenol metabolism